One subsystem of Lactobacillus paracasei subsp. paracasei Lpp41 (Tjmoutinho/Lactobacillus), a genome-scale metabolic model of Lacticaseibacillus paracasei subsp. paracasei Lpp41: 4 reactions and 3 genes.
The model file names no subsystems; reactions are grouped by the subsystem or pathway that their identifiers have in BiGG, VMH, KEGG or MetaCyc, so a group may be only a fragment of its pathway.

reaction | equation | compartment | EC | gene rule | PMID
D-ribulose 5-phosphate formate-lyase (L-3,4-dihydroxybutan-2-one 4-phosphate-forming) | D-Ribulose5-phosphate => Formate + H+ + 3-4-dihydroxy-2-butanone4-phosphate | cytosol | 4.1.99.12 | 1256208_._3_._peg_._150 | -
ATP:riboflavin 5'-phosphotransferase | ATP + Riboflavin <=> ADP + FMN + H+ | cytosol | 2.7.1.26 | 1256208_._3_._peg_._423 and 1256208_._3_._peg_._423 | -
ATP:FMN adenylyltransferase | ATP + FMN => PPi + FAD | cytosol | 2.7.7.2 | 1256208_._3_._peg_._423 and 1256208_._3_._peg_._423 | -
2,5-Diamino-6-hydroxy-4-(5-phosphoribosylamino)-pyrimidine 2-aminohydrolase | H2O + H+ + 2,5-Diamino-6-(5'-phosphoribosylamino)-4-pyrimidineone => NH3 + 5-Amino-6--5-phosphoribosylaminouracil | cytosol | 3.5.4.26 | 1256208_._3_._peg_._789 | -

Subsystem: Riboflavin metabolism